Amino sugar and nucleotide sugar metabolism in an organism or community that the file does not name
Subsystem of bin_41 (msysbio/microbetag), a genome-scale metabolic model of an organism or community that the file does not name. It holds 12 reactions and 11 genes.
The model file names no subsystems; reactions are grouped by the subsystem or pathway that their identifiers have in BiGG, VMH, KEGG or MetaCyc, so a group may be only a fragment of its pathway.

1. UDP-N-acetylmuramate:NADP+ oxidoreductase (rxn02285_c0), EC 1.1.1.158, 1.3.1.98
   UDP-MurNAc + NADP <-> UDP-N-acetylglucosamine enolpyruvate + NADPH + H+  (cytosol)
   Genes: bin_41.peg.2140

2. D-Glucosamine 1-phosphate 1,6-phosphomutase (rxn01485_c0), EC 5.4.2.10
   D-Glucosamine1-phosphate <-> D-Glucosamine phosphate  (cytosol)
   Genes: bin_41.peg.7745

3. D-glucosamine-6-phosphate aminohydrolase (ketol isomerizing) (rxn00552_c0), EC 3.5.99.6
   H2O + D-Glucosamine phosphate -> NH3 + D-fructose-6-phosphate  (cytosol)
   Genes: bin_41.peg.5308 or bin_41.peg.7120 or bin_41.peg.4374

4. N-Acetyl-D-glucosamine-6-phosphate amidohydrolase (rxn01484_c0), EC 3.5.1.25
   H2O + N-Acetyl-D-glucosamine 6-phosphate <-> Acetate + D-Glucosamine phosphate  (cytosol)
   Genes: bin_41.peg.1457

5. Acetyl-CoA:D-glucosamine-1-phosphate N-acetyltransferase (rxn03638_c0), EC 2.3.1.157
   Acetyl-CoA + D-Glucosamine1-phosphate -> N-Acetyl-D-glucosamine1-phosphate + CoA + H+  (cytosol)
   Genes: bin_41.peg.4549 and bin_41.peg.4549

6. UTP:N-acetyl-alpha-D-glucosamine-1-phosphate uridylyltransferase (rxn00293_c0), EC 2.7.7.23
   UTP + N-Acetyl-D-glucosamine1-phosphate -> PPi + UDP-N-acetylglucosamine  (cytosol)
   Genes: bin_41.peg.4549 and bin_41.peg.4549

7. Phosphoenolpyruvate:UDP-N-acetyl-D-glucosamine 1-carboxyvinyl-transferase (rxn00461_c0), EC 2.5.1.7
   UDP-N-acetylglucosamine + Phosphoenolpyruvate -> Phosphate + UDP-N-acetylglucosamine enolpyruvate  (cytosol)
   Genes: bin_41.peg.4012

8. UDP-N-acetyl-D-glucosamine 4-epimerase (rxn00295_c0), EC 5.1.3.2, 5.1.3.7
   UDP-N-acetylglucosamine <-> UDP-N-acetyl-D-galactosamine  (cytosol)

9. UDP-N-acetyl-D-glucosamine 2-epimerase (rxn00292_c0), EC 3.2.1.183, 5.1.3.14
   H2O + UDP-N-acetylglucosamine -> N-Acetyl-D-mannosamine + UDP  (cytosol)
   Genes: bin_41.peg.5231

10. UDP-N-acetyl-D-glucosamine 2-epimerase (rxn00297_c0), EC 5.1.3.14
   UDP-N-acetylglucosamine <-> UDP-N-acetyl-D-mannosamine  (cytosol)
   Genes: bin_41.peg.5231

11. UDP-N-acetyl-D-glucosamine:NAD+ 6-oxidoreductase (rxn00298_c0), EC 1.1.1.136
   H2O + 2 NAD + UDP-N-acetylglucosamine <-> UDP-N-acetyl-D-glucosaminouronate + 2 NADH + 3 H+  (cytosol)
   Genes: bin_41.peg.3365

12. N-acetylmuramate 6-phosphate hydro-lyase (N-acetyl-D-glucosamine 6-phosphate forming) (rxn08044_c0), EC 4.2.1.126
   MurNAc 6-phosphate + H2O <-> D-Lactate + N-Acetyl-D-glucosamine 6-phosphate + H+  (cytosol)
   Genes: bin_41.peg.1449